One subsystem of Path2Models BMID000000140811, a genome-scale metabolic model of Ehrlichia ruminantium (strain Welgevonden): 17 reactions and 11 genes.
The model assigns no subsystems; reactions are grouped by the KEGG pathway of their KEGG reaction, so a group may be only a fragment of its pathway. Arrows are two-way because the pipeline did not curate directions.

reaction | equation | compartment | EC | gene rule | PMID
Biotinyl-5'-AMP:apo-[carboxylase] ligase (AMP-forming) | H(+) + AMP + Holo-[carboxylase] <-> biotinyl-5'-AMP + Apo-[carboxylase] | intracellular | 6.3.4.10, 6.3.4.11, 6.3.4.15, 6.3.4.9 | ERUM_RS01385 | -
biotin:CoA ligase (AMP-forming) | H(+) + ATP + biotin <-> diphosphate(3-) + biotinyl-5'-AMP | intracellular | 6.2.1.11, 6.3.4.10, 6.3.4.11, 6.3.4.15, 6.3.4.9 | ERUM_RS01385 | -
7,8-Diaminononanoate:carbon-dioxide cyclo-ligase | 3 H(+) + dethiobiotin(1-) + ADP + phosphate <-> 7,8-diaminononanoate cation + CO(2) + ATP | intracellular | 6.3.3.3 | bioD | -
6-Carboxyhexanoyl-CoA:L-alanine C-carboxyhexanoyltransferase (decarboxylating) | H(+) + L-alanine zwitterion + pimeloyl-CoA(5-) <-> 8-amino-7-oxononanoic acid zwitterion + CoA + CO(2) | intracellular | 2.3.1.47 | ERUM_RS00950 | -
S-Adenosyl-L-methionine:8-amino-7-oxononanoate aminotransferase | 8-amino-7-oxononanoic acid zwitterion + S-adenosyl-L-methionine <-> 7,8-diaminononanoate cation + S-adenosyl-4-methylthio-2-oxobutanoate | intracellular | 2.6.1.62 | ERUM_RS02115 | -
RXN-11484.c | 8-amino-7-oxononanoic acid zwitterion + CO(2) + holo-[acyl-carrier protein] <-> Pimelyl-[acyl-carrier protein] + L-alanine zwitterion | intracellular | 2.3.1.47 | ERUM_RS00950 | -
glutaryl-[acp]-methyl-ester:malonyl-[acyl-carrier protein] C-acyltransferase (decarboxylating) | CO(2) + holo-[acyl-carrier protein] + 3-Ketopimeloyl-[acp] methyl ester <-> carboxyacetyl-[acyl-carrier protein] + Glutaryl-[acp] methyl ester | intracellular | 2.3.1.179, 2.3.1.41 | fabF | -
glutaryl-[acp]-methyl-ester:NADP+ oxidoreductase | H(+) + NADPH + Enoylglutaryl-[acp] methyl ester <-> NADP(+) + Glutaryl-[acp] methyl ester | intracellular | 1.3.1.10 | fabI | -
3-hydroxyglutaryl-[acp]-methyl-ester:NADP+ oxidoreductase | H(+) + NADPH + 3-Ketoglutaryl-[acp] methyl ester <-> NADP(+) + 3-Hydroxyglutaryl-[acp] methyl ester | intracellular | 1.1.1.100 | fabG | -
3-hydroxyglutaryl-[acp]-methyl-ester hydro-lyase | H2O + Enoylglutaryl-[acp] methyl ester <-> 3-Hydroxyglutaryl-[acp] methyl ester | intracellular | 4.2.1.59 | fabZ | -
3-hydroxypimeloyl-[acp]-methyl-ester:NADP+ oxidoreductase | H(+) + NADPH + 3-Ketopimeloyl-[acp] methyl ester <-> NADP(+) + 3-Hydroxypimeloyl-[acp] methyl ester | intracellular | 1.1.1.100 | fabG | -
3-hydroxypimeloyl-[acp]-methyl-ester hydro-lyase | H2O + Enoylpimeloyl-[acp] methyl ester <-> 3-Hydroxypimeloyl-[acp] methyl ester | intracellular | 4.2.1.59 | fabZ | -
pimelyl-[acyl-carrier protein]-methyl-ester:NADP+ oxidoreductase | H(+) + NADPH + Enoylpimeloyl-[acp] methyl ester <-> Pimelyl-[acyl-carrier protein] methyl ester + NADP(+) | intracellular | 1.3.1.10 | fabI | -
S-adenosyl-L-methionine:malonyl-CoA O-methyltransferase | H(+) + S-adenosyl-L-homocysteine + Malonyl-[acp] methyl ester <-> S-adenosyl-L-methionine + carboxyacetyl-[acyl-carrier protein] | intracellular | 2.1.1.197 | ERUM_RS00115 | -
dethiobiotin:sulfur sulfurtransferase | 2 H(+) + dethiobiotin(1-) + 2 S-adenosyl-L-methionine + 2 e(-) + a sulfur acceptor <-> biotin + 2 5'-deoxyadenosine + 2 L-methionine zwitterion | intracellular | 2.8.1.6 | bioB | -
malonyl-[acyl-carrier protein]-methyl-ester:malonyl-[acyl-carrier protein] C-acyltransferase | CO(2) + holo-[acyl-carrier protein] + 3-Ketoglutaryl-[acp] methyl ester <-> carboxyacetyl-[acyl-carrier protein] + Malonyl-[acp] methyl ester | intracellular | 2.3.1.179, 2.3.1.41 | fabF | -
R04869 | 2 H2O + Holo-[carboxylase] <-> Biocytin + 2 a peptide | intracellular | 3.4.-.- | tsaB | -

Subsystem: Biotin metabolism